Model Exported from COBRA Toolbox (emilpaulitz/PCM): porphyrin and chlorophyll metabolism
Organism: an organism or community that the file does not name
59 reactions and 27 genes.

- O2, oxygen + 2 H+, proton + Coproporphyrinogen_III -> 2 H2O, water + Protoporphyrinogen_IX + 2 CO2, carbon dioxide in the chloroplast. coproporphyrinogen III oxidase d0 (EC 1.3.3.3), encoded by ATBur_0_1G12410.
- H2O, water + Adenosine 5-triphosphate + Magnesium_cation + Protoporphyrin -> Adenosine 5-diphosphate + Orthophosphate + 3 H+, proton + Magnesium_protoporphyrin in the chloroplast. Mg-protoporphyrin IX magnesio-lyase d0 (EC 6.6.1.1), encoded by ATBur_0_1G17330 and ATBur_0_4G25880 and ATBur_0_5G21530.
- Adenosine 5-diphosphate + Orthophosphate + 3 H+, proton + Magnesium_protoporphyrin -> H2O, water + Adenosine 5-triphosphate + Magnesium_cation + Protoporphyrin in the chloroplast. Mg-protoporphyrin_IX_magnesio-lyase_d0 (reversible) (EC 6.6.1.1), encoded by ATBur_0_1G17330 and ATBur_0_4G25880 and ATBur_0_5G21530.
- H2O, water + Adenosine 5-triphosphate + Magnesium_cation + Protoporphyrin -> Adenosine 5-diphosphate + Orthophosphate + 3 H+, proton + Magnesium_protoporphyrin in the chloroplast. Mg-protoporphyrin IX magnesio-lyase d0 (EC 6.6.1.1), encoded by ATBur_0_1G17330 and ATBur_0_5G21530 and ATBur_0_5G45170.
- Adenosine 5-diphosphate + Orthophosphate + 3 H+, proton + Magnesium_protoporphyrin -> H2O, water + Adenosine 5-triphosphate + Magnesium_cation + Protoporphyrin in the chloroplast. Mg-protoporphyrin_IX_magnesio-lyase_d0 (reversible) (EC 6.6.1.1), encoded by ATBur_0_1G17330 and ATBur_0_5G21530 and ATBur_0_5G45170.
- 2 H2O, water + 4 Fe3+ -> O2, oxygen + 4 H+, proton + 4 Fe2+ in the chloroplast. Fe(II):oxygen oxidoreductase; (reversible), encoded by ATBur_0_2G38960.
- O2, oxygen + 2 H+, proton + Coproporphyrinogen_III -> 2 H2O, water + Protoporphyrinogen_IX + 2 CO2, carbon dioxide in the chloroplast. coproporphyrinogen III oxidase d0 (EC 1.3.3.3), encoded by ATBur_0_4G13410.
- 2 H2O, water + 4 Fe3+ -> O2, oxygen + 4 H+, proton + 4 Fe2+ in the chloroplast. Fe(II):oxygen oxidoreductase; (reversible), encoded by ATBur_0_3G19960.
- Nicotinamide adenine dinucleotide phosphate - reduced + O2, oxygen + H+, proton + Magnesium protoporphyrin monomethyl ester -> H2O, water + Nicotinamide adenine dinucleotide phosphate + 13(1)-Hydroxy-magnesium-protoporphyrin IX 13-monomethyl ester in the chloroplast. magnesium-protoporphyrin IX monomethyl ester (oxidative) cyclase (EC 1.14.13.81), encoded by ATBur_0_3G52000.
- 2 H2O, water + 4 Fe3+ -> O2, oxygen + 4 H+, proton + 4 Fe2+ in the chloroplast. Fe(II):oxygen oxidoreductase; (reversible), encoded by ATBur_0_3G51230.
- Nicotinamide adenine dinucleotide phosphate - reduced + O2, oxygen + H+, proton + 13(1)-Hydroxy-magnesium-protoporphyrin IX 13-monomethyl ester -> 2 H2O, water + Nicotinamide adenine dinucleotide phosphate + 13(1)-Oxo-magnesium-protoporphyrin IX 13-monomethyl ester in the chloroplast. magnesium-protoporphyrin IX monomethyl ester (oxidative) cyclase (EC 1.14.13.81), encoded by ATBur_0_3G52000.
- 2 H2O, water + 4 Fe3+ -> O2, oxygen + 4 H+, proton + 4 Fe2+ in the chloroplast. Fe(II):oxygen oxidoreductase; (reversible), encoded by ATBur_0_5G10600.
- Nicotinamide adenine dinucleotide phosphate - reduced + O2, oxygen + 13(1)-Oxo-magnesium-protoporphyrin IX 13-monomethyl ester -> 2 H2O, water + Nicotinamide adenine dinucleotide phosphate + Divinylprotochlorophyllide in the chloroplast. magnesium-protoporphyrin IX monomethyl ester (oxidative) cyclase (EC 1.14.13.81), encoded by ATBur_0_3G52000.
- H2O, water + 4 Porphobilinogen -> Hydroxymethylbilane + 4 Ammonia in the chloroplast. uroporphyrinogen I synthetase d0 (EC 2.5.1.61), encoded by ATBur_0_5G17040.
- Hydroxymethylbilane -> H2O, water + Uroporphyrinogen_III in the chloroplast. URO-synthase_d0 (EC 4.2.1.75), encoded by ATBur_0_2G25730.
- H2O, water + Uroporphyrinogen_III -> Hydroxymethylbilane in the chloroplast. URO-synthase_d0 (reversible) (EC 4.2.1.75), encoded by ATBur_0_2G25730.
- 4 H+, proton + Uroporphyrinogen_III -> Coproporphyrinogen_III + 4 CO2, carbon dioxide in the chloroplast. uroporphyrinogen III decarboxylase d0 (EC 4.1.1.37), encoded by ATBur_0_2G39170.
- 4 H+, proton + Uroporphyrinogen_III -> Coproporphyrinogen_III + 4 CO2, carbon dioxide in the chloroplast. uroporphyrinogen III decarboxylase d0 (EC 4.1.1.37), encoded by ATBur_0_3G24060.
- Nicotinamide adenine dinucleotide phosphate - reduced + 3 H+, proton + Divinylprotochlorophyllide -> Nicotinamide adenine dinucleotide phosphate + Divinyl chlorophyllide a in the chloroplast. chlorophyllide-a:NADP+ 7,8-oxidoreductase (reversible) (EC 1.3.1.33), encoded by ATBur_0_4G34580.
- Nicotinamide adenine dinucleotide phosphate - reduced + Divinyl chlorophyllide a -> Nicotinamide adenine dinucleotide phosphate + H+, proton + Chlorophyllide a in the chloroplast. chlorophyllide-a:NADP+ oxidoreductase (EC 1.3.1.75), encoded by ATBur_0_5G26340.
- Nicotinamide adenine dinucleotide - reduced + H+, proton + Chlorophyllide_b -> 7(1)-Hydroxychlorophyllide_a + Nicotinamide adenine dinucleotide in the chloroplast. chlorophyllide_b_reductase_d0 (reversible) (EC 1.1.1.294), encoded by ATBur_0_5G13780.
- 7(1)-Hydroxychlorophyllide_a + Nicotinamide adenine dinucleotide -> Nicotinamide adenine dinucleotide - reduced + H+, proton + Chlorophyllide_b in the chloroplast. chlorophyllide b reductase d0 (EC 1.1.1.294), encoded by ATBur_0_5G13780.
- Nicotinamide adenine dinucleotide phosphate - reduced + H+, proton + Chlorophyllide_b -> Nicotinamide adenine dinucleotide phosphate + 7(1)-Hydroxychlorophyllide_a in the chloroplast. chlorophyllide_b_reductase_d0 (reversible) (EC 1.1.1.294), encoded by ATBur_0_5G13780.
- Nicotinamide adenine dinucleotide phosphate + 7(1)-Hydroxychlorophyllide_a -> Nicotinamide adenine dinucleotide phosphate - reduced + H+, proton + Chlorophyllide_b in the chloroplast. chlorophyllide b reductase d0 (EC 1.1.1.294), encoded by ATBur_0_5G13780.
- H+, proton + Chlorophyllide a + [PR010401] Phytyl_diphosphate -> Diphosphate, Pyrophosphate + [PR010401] Chlorophyll_a in the chloroplast. chlorophyll synthase (EC 2.5.1.62), encoded by ATBur_0_3G47130.
- Diphosphate, Pyrophosphate + [PR010401] Chlorophyll_a -> H+, proton + Chlorophyllide a + [PR010401] Phytyl_diphosphate in the chloroplast. chlorophyll synthase (reversible) (EC 2.5.1.62), encoded by ATBur_0_3G47130.
- 2 H+, proton + [PR010401] Phytyl_diphosphate + Chlorophyllide_b -> Diphosphate, Pyrophosphate + [PR010401] Chlorophyll_b in the chloroplast. chlorophyll synthase (EC 2.5.1.62), encoded by ATBur_0_3G47130.
- Diphosphate, Pyrophosphate + [PR010401] Chlorophyll_b -> 2 H+, proton + [PR010401] Phytyl_diphosphate + Chlorophyllide_b in the chloroplast. chlorophyll synthase (reversible) (EC 2.5.1.62), encoded by ATBur_0_3G47130.
- O2, oxygen + 4 H+, proton + 4 Fe2+ -> 2 H2O, water + 4 Fe3+ in the chloroplast. Fe(II):oxygen oxidoreductase;, encoded by ATBur_0_2G38960.
- O2, oxygen + 4 H+, proton + 4 Fe2+ -> 2 H2O, water + 4 Fe3+ in the chloroplast. Fe(II):oxygen oxidoreductase;, encoded by ATBur_0_3G19960.
- O2, oxygen + 4 H+, proton + 4 Fe2+ -> 2 H2O, water + 4 Fe3+ in the chloroplast. Fe(II):oxygen oxidoreductase;, encoded by ATBur_0_3G51230.
- O2, oxygen + 4 H+, proton + 4 Fe2+ -> 2 H2O, water + 4 Fe3+ in the chloroplast. Fe(II):oxygen oxidoreductase;, encoded by ATBur_0_5G10600.
- Heme + 2 H+, proton -> Protoporphyrin + Fe2+ in the chloroplast. protoheme ferro-lyase (protoporphyrin-forming) (reversible), encoded by ATBur_0_5G32660.
- Protoporphyrin + Fe2+ -> Heme + 2 H+, proton in the chloroplast. protoheme ferro-lyase (protoporphyrin-forming), encoded by ATBur_0_5G32660.
- Nicotinamide adenine dinucleotide phosphate - reduced + H+, proton + Protochlorophyllide -> Nicotinamide adenine dinucleotide phosphate + Chlorophyllide a in the chloroplast. Chlorophyllide-a:NADP+ 7,8-oxidoreductase (reversible) (EC 1.3.1.33), encoded by ATBur_0_4G34580.
- Nicotinamide adenine dinucleotide phosphate + Chlorophyllide a -> Nicotinamide adenine dinucleotide phosphate - reduced + H+, proton + Protochlorophyllide in the chloroplast. Chlorophyllide-a:NADP+ 7,8-oxidoreductase (EC 1.3.1.33), encoded by ATBur_0_4G34580.
- Nicotinamide adenine dinucleotide phosphate - reduced + H+, proton + Protochlorophyllide -> Nicotinamide adenine dinucleotide phosphate + Chlorophyllide a in the chloroplast. Chlorophyllide-a:NADP+ 7,8-oxidoreductase (reversible) (EC 1.3.1.33), encoded by ATBur_0_5G53030.
- Nicotinamide adenine dinucleotide phosphate + Chlorophyllide a -> Nicotinamide adenine dinucleotide phosphate - reduced + H+, proton + Protochlorophyllide in the chloroplast. Chlorophyllide-a:NADP+ 7,8-oxidoreductase (EC 1.3.1.33), encoded by ATBur_0_5G53030.
- Nicotinamide adenine dinucleotide phosphate - reduced + H+, proton + L-Glutamyl-tRNA(Glu) -> Nicotinamide adenine dinucleotide phosphate + S-4-Amino-5-oxopentanoate + tRNA(Glu) in the chloroplast. L-glutamate-semialdehyde: NADP+ oxidoreductase(L-glutamyl-tRNA(Glu)-forming) (EC 1.2.1.70), no gene assigned.
- S-4-Amino-5-oxopentanoate -> 5-Aminolevulinate in the chloroplast. (S)-4-Amino-5-oxopentanoate 4,5-aminomutase (EC 5.4.3.8), encoded by ATBur_0_3G44150.
- 2 5-Aminolevulinate -> 2 H2O, water + H+, proton + Porphobilinogen in the chloroplast. porphobilinogen synthase (EC 4.2.1.24), encoded by ATBur_0_1G62150.
- Nicotinamide adenine dinucleotide phosphate + H+, proton + Chlorophyllide a -> Nicotinamide adenine dinucleotide phosphate - reduced + Divinyl chlorophyllide a in the chloroplast. chlorophyllide-a:NADP+ oxidoreductase (reversible) (EC 1.3.1.75), encoded by ATBur_0_5G26340.
- Nicotinamide adenine dinucleotide phosphate + Divinyl chlorophyllide a -> Nicotinamide adenine dinucleotide phosphate - reduced + 3 H+, proton + Divinylprotochlorophyllide in the chloroplast. chlorophyllide-a:NADP+ 7,8-oxidoreductase (EC 1.3.1.33), encoded by ATBur_0_4G34580.
- Nicotinamide adenine dinucleotide phosphate - reduced + 3 H+, proton + Divinylprotochlorophyllide -> Nicotinamide adenine dinucleotide phosphate + Divinyl chlorophyllide a in the chloroplast. chlorophyllide-a:NADP+ 7,8-oxidoreductase (reversible) (EC 1.3.1.33), encoded by ATBur_0_5G53030.
- Nicotinamide adenine dinucleotide phosphate + Divinyl chlorophyllide a -> Nicotinamide adenine dinucleotide phosphate - reduced + 3 H+, proton + Divinylprotochlorophyllide in the chloroplast. chlorophyllide-a:NADP+ 7,8-oxidoreductase (EC 1.3.1.33), encoded by ATBur_0_5G53030.
- Nicotinamide adenine dinucleotide phosphate - reduced + H+, proton + Divinylprotochlorophyllide -> Nicotinamide adenine dinucleotide phosphate + Protochlorophyllide in the chloroplast. chlorophyllide-a:NADP+ oxidoreductase (EC 1.3.1.75), encoded by ATBur_0_5G26340.
- Nicotinamide adenine dinucleotide phosphate - reduced + O2, oxygen + H+, proton + Chlorophyllide a -> H2O, water + Nicotinamide adenine dinucleotide phosphate + 7(1)-Hydroxychlorophyllide_a in the chloroplast. chlorophyllide-a,NADPH:oxygen 7(1)-oxidoreductase (hydroxylating) (EC 1.14.13.122), encoded by ATBur_0_1G42420.
- Nicotinamide adenine dinucleotide phosphate - reduced + O2, oxygen + H+, proton + 7(1)-Hydroxychlorophyllide_a -> 2 H2O, water + Nicotinamide adenine dinucleotide phosphate + Chlorophyllide_b in the chloroplast. 7(1)-hydroxychlorophyllide-a,NADPH:oxygen 7(1)-oxidoreductase (EC 1.14.13.122), encoded by ATBur_0_1G42420.
- 2 Nicotinamide adenine dinucleotide phosphate - reduced + 2 O2, oxygen + 2 H+, proton + Chlorophyllide a -> 3 H2O, water + 2 Nicotinamide adenine dinucleotide phosphate + Chlorophyllide_b in the chloroplast. chlorophyllide-a oxygenase (EC 1.14.13.122), encoded by ATBur_0_1G42420.
- S-4-Amino-5-oxopentanoate -> 5-Aminolevulinate in the chloroplast. (S)-4-Amino-5-oxopentanoate 4,5-aminomutase (EC 5.4.3.8), encoded by ATBur_0_5G62200.
- Nicotinamide adenine dinucleotide phosphate + S-4-Amino-5-oxopentanoate + tRNA(Glu) -> Nicotinamide adenine dinucleotide phosphate - reduced + H+, proton + L-Glutamyl-tRNA(Glu) in the chloroplast. L-glutamate-semialdehyde: NADP+ oxidoreductase(L-glutamyl-tRNA(Glu)-forming) (reversible) (EC 1.2.1.70), no gene assigned.
- Adenosine 5-triphosphate + Glutamate + tRNA(Glu) -> Adenosine 5-monophosphate + Diphosphate, Pyrophosphate + L-Glutamyl-tRNA(Glu) in the chloroplast. glutamate-tRNA synthetase (EC 6.1.1.17), no gene assigned.
- Nicotinamide adenine dinucleotide - reduced + [PR010401] Chlorophyll_b -> 7(1)-Hydroxychlorophyll_a + Nicotinamide adenine dinucleotide in the chloroplast. chlorophyllide_b_reductase_d0 (reversible) (EC 1.1.1.294), encoded by ATBur_0_5G13780.
- 7(1)-Hydroxychlorophyll_a + Nicotinamide adenine dinucleotide -> Nicotinamide adenine dinucleotide - reduced + [PR010401] Chlorophyll_b in the chloroplast. chlorophyllide b reductase d0 (EC 1.1.1.294), encoded by ATBur_0_5G13780.
- Nicotinamide adenine dinucleotide phosphate - reduced + [PR010401] Chlorophyll_b -> Nicotinamide adenine dinucleotide phosphate + 7(1)-Hydroxychlorophyll_a in the chloroplast. chlorophyllide_b_reductase_d0 (reversible) (EC 1.1.1.294), encoded by ATBur_0_5G13780.
- Nicotinamide adenine dinucleotide phosphate + 7(1)-Hydroxychlorophyll_a -> Nicotinamide adenine dinucleotide phosphate - reduced + [PR010401] Chlorophyll_b in the chloroplast. chlorophyllide b reductase d0 (EC 1.1.1.294), encoded by ATBur_0_5G13780.
- 3 O2, oxygen + Protoporphyrinogen_IX -> 3 Hydrogen peroxide + Protoporphyrin in the chloroplast. protoporphyrinogen-IX:oxygen oxidoreductase (EC 1.3.3.4), encoded by ATBur_0_4G11780.
- Magnesium_protoporphyrin + S-Adenosylmethionine -> Magnesium protoporphyrin monomethyl ester + Adenosylhomocysteine in the chloroplast. S-adenosyl-L-methionine:magnesium-protoporphyrin-IX O-methyltransferase (EC 2.1.1.11), encoded by ATBur_0_4G32160.
- Magnesium protoporphyrin monomethyl ester + Adenosylhomocysteine -> Magnesium_protoporphyrin + S-Adenosylmethionine in the chloroplast. S-adenosyl-L-methionine:magnesium-protoporphyrin-IX O-methyltransferase (reversible) (EC 2.1.1.11), encoded by ATBur_0_4G32160.

Genes: ATBur_0_1G12410, ATBur_0_4G13410, ATBur_0_5G13780, ATBur_0_3G47130, ATBur_0_1G17330, ATBur_0_4G25880, ATBur_0_5G21530, ATBur_0_5G45170, ATBur_0_3G52000, ATBur_0_1G62150, ATBur_0_2G38960, ATBur_0_3G19960, ATBur_0_3G51230, ATBur_0_5G10600, ATBur_0_5G32660, ATBur_0_3G44150, ATBur_0_5G62200, ATBur_0_4G11780, ATBur_0_4G34580, ATBur_0_5G53030, ATBur_0_4G32160, ATBur_0_5G26340, ATBur_0_1G42420, ATBur_0_5G17040, ATBur_0_2G39170, ATBur_0_3G24060, ATBur_0_2G25730